A KEGG organism pathway
Organism: Deinococcus actinosclerus (Prokaryotes > Bacteria > Deinococcota > Deinococcus)
Genes are placed on KEGG's reference pathway by orthology. The organism may not use every step.

[Reaction sequence 1]
1. Acetyl-[acyl-carrier protein] + Malonyl-[acyl-carrier protein] => Acetoacetyl-[acp]. Acetyl-[acyl-carrier protein] + Malonyl-[acyl-carrier protein] <=> Acetoacetyl-[acp] + CO2 + Acyl-carrier protein (R04355, EC 2.3.1.179). Catalysed by 3-oxoacyl-[acyl-carrier-protein] synthase II: AUC44_12410.
2. Acetoacetyl-[acp] => (3R)-3-Hydroxybutanoyl-[acyl-carrier protein]. (3R)-3-Hydroxybutanoyl-[acyl-carrier protein] + NADP+ <=> Acetoacetyl-[acp] + NADPH + H+ (R04533, EC 1.1.1.100). Catalysed by 3-oxoacyl-[acyl-carrier protein] reductase: AUC44_03460, AUC44_03625, AUC44_12400.
3. (3R)-3-Hydroxybutanoyl-[acyl-carrier protein] => But-2-enoyl-[acyl-carrier protein]. (3R)-3-Hydroxybutanoyl-[acyl-carrier protein] <=> But-2-enoyl-[acyl-carrier protein] + H2O (R04428, EC 4.2.1.59). Catalysed by 3-hydroxyacyl-[acyl-carrier-protein] dehydratase: AUC44_08135.
4. But-2-enoyl-[acyl-carrier protein] => Butyryl-[acp]. Butyryl-[acp] + NAD+ <=> But-2-enoyl-[acyl-carrier protein] + NADH + H+ (R04429, EC 1.3.1.9). Catalysed by enoyl-[acyl-carrier protein] reductase I: AUC44_01060. Alternatively: Butyryl-[acp] + NADP+ <=> But-2-enoyl-[acyl-carrier protein] + NADPH + H+ (R04430, EC 1.3.1.10). Catalysed by enoyl-[acyl-carrier protein] reductase I: AUC44_01060.
5. Butyryl-[acp] + Malonyl-[acyl-carrier protein] => 3-Oxohexanoyl-[acp]. Butyryl-[acp] + Malonyl-[acyl-carrier protein] <=> 3-Oxohexanoyl-[acp] + CO2 + Acyl-carrier protein (R04952, EC 2.3.1.179). Catalysed by 3-oxoacyl-[acyl-carrier-protein] synthase II: AUC44_12410.
6. 3-Oxohexanoyl-[acp] => (3R)-3-Hydroxyhexanoyl-[acyl-carrier protein]. (3R)-3-Hydroxyhexanoyl-[acyl-carrier protein] + NADP+ <=> 3-Oxohexanoyl-[acp] + NADPH + H+ (R04953, EC 1.1.1.100). Catalysed by 3-oxoacyl-[acyl-carrier protein] reductase: AUC44_03460, AUC44_03625, AUC44_12400.
7. (3R)-3-Hydroxyhexanoyl-[acyl-carrier protein] => trans-Hex-2-enoyl-[acp]. (3R)-3-Hydroxyhexanoyl-[acyl-carrier protein] <=> trans-Hex-2-enoyl-[acp] + H2O (R04954, EC 4.2.1.59). Catalysed by 3-hydroxyacyl-[acyl-carrier-protein] dehydratase: AUC44_08135.
8. trans-Hex-2-enoyl-[acp] => Hexanoyl-[acp]. Hexanoyl-[acp] + NAD+ <=> trans-Hex-2-enoyl-[acp] + NADH + H+ (R04955, EC 1.3.1.9). Catalysed by enoyl-[acyl-carrier protein] reductase I: AUC44_01060. Alternatively: Hexanoyl-[acp] + NADP+ <=> trans-Hex-2-enoyl-[acp] + NADPH + H+ (R04956, EC 1.3.1.10). Catalysed by enoyl-[acyl-carrier protein] reductase I: AUC44_01060.
9. Hexanoyl-[acp] + Malonyl-[acyl-carrier protein] => 3-Oxooctanoyl-[acp]. Hexanoyl-[acp] + Malonyl-[acyl-carrier protein] <=> 3-Oxooctanoyl-[acp] + CO2 + Acyl-carrier protein (R04957, EC 2.3.1.179). Catalysed by 3-oxoacyl-[acyl-carrier-protein] synthase II: AUC44_12410.
10. 3-Oxooctanoyl-[acp] => (3R)-3-Hydroxyoctanoyl-[acyl-carrier protein]. (3R)-3-Hydroxyoctanoyl-[acyl-carrier protein] + NADP+ <=> 3-Oxooctanoyl-[acp] + NADPH + H+ (R04536, EC 1.1.1.100). Catalysed by 3-oxoacyl-[acyl-carrier protein] reductase: AUC44_03460, AUC44_03625, AUC44_12400.
11. (3R)-3-Hydroxyoctanoyl-[acyl-carrier protein] => trans-Oct-2-enoyl-[acp]. (3R)-3-Hydroxyoctanoyl-[acyl-carrier protein] <=> trans-Oct-2-enoyl-[acp] + H2O (R04537, EC 4.2.1.59). Catalysed by 3-hydroxyacyl-[acyl-carrier-protein] dehydratase: AUC44_08135.
12. trans-Oct-2-enoyl-[acp] => Octanoyl-[acp]. Octanoyl-[acp] + NAD+ <=> trans-Oct-2-enoyl-[acp] + NADH + H+ (R04958, EC 1.3.1.9). Catalysed by enoyl-[acyl-carrier protein] reductase I: AUC44_01060. Alternatively: Octanoyl-[acp] + NADP+ <=> trans-Oct-2-enoyl-[acp] + NADPH + H+ (R04959, EC 1.3.1.10). Catalysed by enoyl-[acyl-carrier protein] reductase I: AUC44_01060.
13. Octanoyl-[acp] + Malonyl-[acyl-carrier protein] => 3-Oxodecanoyl-[acp]. Octanoyl-[acp] + Malonyl-[acyl-carrier protein] <=> 3-Oxodecanoyl-[acp] + CO2 + Acyl-carrier protein (R04960, EC 2.3.1.179). Catalysed by 3-oxoacyl-[acyl-carrier-protein] synthase II: AUC44_12410.
14. 3-Oxodecanoyl-[acp] => (3R)-3-Hydroxydecanoyl-[acyl-carrier protein]. (3R)-3-Hydroxydecanoyl-[acyl-carrier protein] + NADP+ <=> 3-Oxodecanoyl-[acp] + NADPH (R04534, EC 1.1.1.100). Catalysed by 3-oxoacyl-[acyl-carrier protein] reductase: AUC44_03460, AUC44_03625, AUC44_12400.
15. (3R)-3-Hydroxydecanoyl-[acyl-carrier protein] => trans-Dec-2-enoyl-[acp]. (3R)-3-Hydroxydecanoyl-[acyl-carrier protein] <=> trans-Dec-2-enoyl-[acp] + H2O (R04535, EC 4.2.1.59). Catalysed by 3-hydroxyacyl-[acyl-carrier-protein] dehydratase: AUC44_08135.
16. trans-Dec-2-enoyl-[acp] => Decanoyl-[acp]. Decanoyl-[acp] + NAD+ <=> trans-Dec-2-enoyl-[acp] + NADH + H+ (R04961, EC 1.3.1.9). Catalysed by enoyl-[acyl-carrier protein] reductase I: AUC44_01060. Alternatively: Decanoyl-[acp] + NADP+ <=> trans-Dec-2-enoyl-[acp] + NADPH + H+ (R04962, EC 1.3.1.10). Catalysed by enoyl-[acyl-carrier protein] reductase I: AUC44_01060.
17. Decanoyl-[acp] + Malonyl-[acyl-carrier protein] => 3-Oxododecanoyl-[acp]. Decanoyl-[acp] + Malonyl-[acyl-carrier protein] <=> 3-Oxododecanoyl-[acp] + CO2 + Acyl-carrier protein (R04963, EC 2.3.1.179). Catalysed by 3-oxoacyl-[acyl-carrier-protein] synthase II: AUC44_12410.
18. 3-Oxododecanoyl-[acp] => (3R)-3-Hydroxydodecanoyl-[acyl-carrier protein]. (3R)-3-Hydroxydodecanoyl-[acyl-carrier protein] + NADP+ <=> 3-Oxododecanoyl-[acp] + NADPH + H+ (R04964, EC 1.1.1.100). Catalysed by 3-oxoacyl-[acyl-carrier protein] reductase: AUC44_03460, AUC44_03625, AUC44_12400.
19. (3R)-3-Hydroxydodecanoyl-[acyl-carrier protein] => trans-Dodec-2-enoyl-[acp]. (3R)-3-Hydroxydodecanoyl-[acyl-carrier protein] <=> trans-Dodec-2-enoyl-[acp] + H2O (R04965, EC 4.2.1.59). Catalysed by 3-hydroxyacyl-[acyl-carrier-protein] dehydratase: AUC44_08135.
20. trans-Dodec-2-enoyl-[acp] => Dodecanoyl-[acyl-carrier protein]. Dodecanoyl-[acyl-carrier protein] + NAD+ <=> trans-Dodec-2-enoyl-[acp] + NADH + H+ (R04724, EC 1.3.1.9). Catalysed by enoyl-[acyl-carrier protein] reductase I: AUC44_01060. Alternatively: Dodecanoyl-[acyl-carrier protein] + NADP+ <=> trans-Dodec-2-enoyl-[acp] + NADPH + H+ (R04725, EC 1.3.1.10). Catalysed by enoyl-[acyl-carrier protein] reductase I: AUC44_01060.
21. Dodecanoyl-[acyl-carrier protein] + Malonyl-[acyl-carrier protein] => 3-Oxotetradecanoyl-[acp]. Dodecanoyl-[acyl-carrier protein] + Malonyl-[acyl-carrier protein] <=> 3-Oxotetradecanoyl-[acp] + CO2 + Acyl-carrier protein (R04726, EC 2.3.1.179). Catalysed by 3-oxoacyl-[acyl-carrier-protein] synthase II: AUC44_12410.
22. 3-Oxotetradecanoyl-[acp] => (3R)-3-Hydroxytetradecanoyl-[acyl-carrier protein]. (3R)-3-Hydroxytetradecanoyl-[acyl-carrier protein] + NADP+ <=> 3-Oxotetradecanoyl-[acp] + NADPH + H+ (R04566, EC 1.1.1.100). Catalysed by 3-oxoacyl-[acyl-carrier protein] reductase: AUC44_03460, AUC44_03625, AUC44_12400.
23. (3R)-3-Hydroxytetradecanoyl-[acyl-carrier protein] => trans-Tetradec-2-enoyl-[acp]. (3R)-3-Hydroxytetradecanoyl-[acyl-carrier protein] <=> trans-Tetradec-2-enoyl-[acp] + H2O (R04568, EC 4.2.1.59). Catalysed by 3-hydroxyacyl-[acyl-carrier-protein] dehydratase: AUC44_08135.
24. trans-Tetradec-2-enoyl-[acp] => Tetradecanoyl-[acp]. Tetradecanoyl-[acp] + NAD+ <=> trans-Tetradec-2-enoyl-[acp] + NADH + H+ (R04966, EC 1.3.1.9). Catalysed by enoyl-[acyl-carrier protein] reductase I: AUC44_01060. Alternatively: Tetradecanoyl-[acp] + NADP+ <=> trans-Tetradec-2-enoyl-[acp] + NADPH + H+ (R04967, EC 1.3.1.10). Catalysed by enoyl-[acyl-carrier protein] reductase I: AUC44_01060.
25. Tetradecanoyl-[acp] + Malonyl-[acyl-carrier protein] => 3-Oxohexadecanoyl-[acp]. Tetradecanoyl-[acp] + Malonyl-[acyl-carrier protein] <=> 3-Oxohexadecanoyl-[acp] + CO2 + Acyl-carrier protein (R04968, EC 2.3.1.179). Catalysed by 3-oxoacyl-[acyl-carrier-protein] synthase II: AUC44_12410.
26. 3-Oxohexadecanoyl-[acp] => (3R)-3-Hydroxypalmitoyl-[acyl-carrier protein]. (3R)-3-Hydroxypalmitoyl-[acyl-carrier protein] + NADP+ <=> 3-Oxohexadecanoyl-[acp] + NADPH + H+ (R04543, EC 1.1.1.100). Catalysed by 3-oxoacyl-[acyl-carrier protein] reductase: AUC44_03460, AUC44_03625, AUC44_12400.
27. (3R)-3-Hydroxypalmitoyl-[acyl-carrier protein] => trans-Hexadec-2-enoyl-[acp]. (3R)-3-Hydroxypalmitoyl-[acyl-carrier protein] <=> trans-Hexadec-2-enoyl-[acp] + H2O (R04544, EC 4.2.1.59). Catalysed by 3-hydroxyacyl-[acyl-carrier-protein] dehydratase: AUC44_08135.
28. trans-Hexadec-2-enoyl-[acp] => Hexadecanoyl-[acp]. Hexadecanoyl-[acp] + NAD+ <=> trans-Hexadec-2-enoyl-[acp] + NADH + H+ (R04969, EC 1.3.1.9). Catalysed by enoyl-[acyl-carrier protein] reductase I: AUC44_01060. Alternatively: Hexadecanoyl-[acp] + NADP+ <=> trans-Hexadec-2-enoyl-[acp] + NADPH + H+ (R04970, EC 1.3.1.10). Catalysed by enoyl-[acyl-carrier protein] reductase I: AUC44_01060.

[Reaction sequence 2 (genes listed for only part of it)]
1. Acetyl-CoA => Malonyl-CoA. ATP + Acetyl-CoA + HCO3- <=> ADP + Orthophosphate + Malonyl-CoA (R00742, EC 6.4.1.2). Catalysed by acetyl-CoA carboxylase, biotin carboxylase subunit: AUC44_13230; acetyl-CoA carboxylase carboxyl transferase subunit alpha: AUC44_14790; acetyl-CoA carboxylase carboxyl transferase subunit beta: AUC44_14795; acetyl-CoA carboxylase biotin carboxyl carrier protein: AUC44_13225.
2. Malonyl-CoA => Malonyl-[acyl-carrier protein]. Malonyl-CoA + Acyl-carrier protein <=> CoA + Malonyl-[acyl-carrier protein] (R01626, EC 2.3.1.39). Catalysed by [acyl-carrier-protein] S-malonyltransferase: AUC44_12390.
3. From the substrate of step 1: Acetyl-CoA => Acetyl-[acyl-carrier protein]. Reaction R01624. No gene is listed for this step.
4. Acetyl-[acyl-carrier protein] + Malonyl-[acyl-carrier protein] => Acetoacetyl-[acp]. Reaction R04355 (AUC44_12410), as in step 1 of reaction sequence 1.
Alternative to steps 3-4: Acetyl-CoA + Malonyl-[acyl-carrier protein] => Acetoacetyl-[acp]. Acetyl-CoA + Malonyl-[acyl-carrier protein] <=> Acetoacetyl-[acp] + CoA + CO2 (R10707, EC 2.3.1.180). Catalysed by 3-oxoacyl-[acyl-carrier-protein] synthase III: AUC44_03705, AUC44_12385.

[Reaction sequence 3 (genes listed for only part of it)]
1. Palmitoyl-CoA => trans-Hexadec-2-enoyl-CoA. Palmitoyl-CoA + FAD <=> trans-Hexadec-2-enoyl-CoA + FADH2 (R01279, EC 1.3.8.7). Catalysed by acyl-CoA dehydrogenase: AUC44_06855.
2. trans-Hexadec-2-enoyl-CoA <=> (S)-3-Hydroxyhexadecanoyl-CoA. Reaction R04738. No gene is listed for this step.
3. (S)-3-Hydroxyhexadecanoyl-CoA <=> 3-Oxopalmitoyl-CoA. (S)-3-Hydroxyhexadecanoyl-CoA + NAD+ <=> 3-Oxopalmitoyl-CoA + NADH + H+ (R04737, EC 1.1.1.35). Catalysed by 3-hydroxyacyl-CoA dehydrogenase: AUC44_10100, AUC44_11240.
4. 3-Oxopalmitoyl-CoA <=> Tetradecanoyl-CoA + Acetyl-CoA. Tetradecanoyl-CoA + Acetyl-CoA <=> CoA + 3-Oxopalmitoyl-CoA (R03991, EC 2.3.1.16). Catalysed by acetyl-CoA acyltransferase: AUC44_10080, AUC44_11230.
5. Tetradecanoyl-CoA => trans-Tetradec-2-enoyl-CoA. Tetradecanoyl-CoA + FAD <=> trans-Tetradec-2-enoyl-CoA + FADH2 (R03990, EC 1.3.8.7). Catalysed by acyl-CoA dehydrogenase: AUC44_06855.
6. trans-Tetradec-2-enoyl-CoA <=> (S)-3-Hydroxytetradecanoyl-CoA. Reaction R04740. No gene is listed for this step.
7. (S)-3-Hydroxytetradecanoyl-CoA <=> 3-Oxotetradecanoyl-CoA. (S)-3-Hydroxytetradecanoyl-CoA + NAD+ <=> 3-Oxotetradecanoyl-CoA + NADH (R04739, EC 1.1.1.35). Catalysed by 3-hydroxyacyl-CoA dehydrogenase: AUC44_10100, AUC44_11240.
8. 3-Oxotetradecanoyl-CoA <=> Lauroyl-CoA + Acetyl-CoA. Lauroyl-CoA + Acetyl-CoA <=> CoA + 3-Oxotetradecanoyl-CoA (R03858, EC 2.3.1.16). Catalysed by acetyl-CoA acyltransferase: AUC44_10080, AUC44_11230.
9. Lauroyl-CoA => 2-trans-Dodecenoyl-CoA. Lauroyl-CoA + FAD <=> 2-trans-Dodecenoyl-CoA + FADH2 (R03857, EC 1.3.8.7). Catalysed by acyl-CoA dehydrogenase: AUC44_06855.
10. 2-trans-Dodecenoyl-CoA <=> (S)-3-Hydroxydodecanoyl-CoA. Reaction R04170. No gene is listed for this step.
11. (S)-3-Hydroxydodecanoyl-CoA <=> 3-Oxododecanoyl-CoA. (S)-3-Hydroxydodecanoyl-CoA + NAD+ <=> 3-Oxododecanoyl-CoA + NADH + H+ (R04741, EC 1.1.1.35). Catalysed by 3-hydroxyacyl-CoA dehydrogenase: AUC44_10100, AUC44_11240.
12. 3-Oxododecanoyl-CoA <=> Decanoyl-CoA + Acetyl-CoA. Decanoyl-CoA + Acetyl-CoA <=> CoA + 3-Oxododecanoyl-CoA (R04742, EC 2.3.1.16). Catalysed by acetyl-CoA acyltransferase: AUC44_10080, AUC44_11230.
13. Decanoyl-CoA => trans-Dec-2-enoyl-CoA. Decanoyl-CoA + FAD <=> trans-Dec-2-enoyl-CoA + FADH2 (R04754, EC 1.3.8.7). Catalysed by acyl-CoA dehydrogenase: AUC44_06855.
14. trans-Dec-2-enoyl-CoA <=> (S)-Hydroxydecanoyl-CoA. Reaction R04744. No gene is listed for this step.
15. (S)-Hydroxydecanoyl-CoA <=> 3-Oxodecanoyl-CoA. (S)-Hydroxydecanoyl-CoA + NAD+ <=> 3-Oxodecanoyl-CoA + NADH + H+ (R04743, EC 1.1.1.35). Catalysed by 3-hydroxyacyl-CoA dehydrogenase: AUC44_10100, AUC44_11240.
16. 3-Oxodecanoyl-CoA <=> Octanoyl-CoA + Acetyl-CoA. Octanoyl-CoA + Acetyl-CoA <=> CoA + 3-Oxodecanoyl-CoA (R03778, EC 2.3.1.16). Catalysed by acetyl-CoA acyltransferase: AUC44_10080, AUC44_11230.
17. Octanoyl-CoA => trans-Oct-2-enoyl-CoA. Octanoyl-CoA + FAD <=> trans-Oct-2-enoyl-CoA + FADH2 (R03777, EC 1.3.8.7). Catalysed by acyl-CoA dehydrogenase: AUC44_06855.
18. trans-Oct-2-enoyl-CoA <=> (S)-3-Hydroxyoctanoyl-CoA. Reaction R04746. No gene is listed for this step.
19. (S)-3-Hydroxyoctanoyl-CoA <=> 3-Oxooctanoyl-CoA. (S)-3-Hydroxyoctanoyl-CoA + NAD+ <=> 3-Oxooctanoyl-CoA + NADH + H+ (R04745, EC 1.1.1.35). Catalysed by 3-hydroxyacyl-CoA dehydrogenase: AUC44_10100, AUC44_11240.
20. 3-Oxooctanoyl-CoA <=> Hexanoyl-CoA + Acetyl-CoA. Hexanoyl-CoA + Acetyl-CoA <=> CoA + 3-Oxooctanoyl-CoA (R04747, EC 2.3.1.16). Catalysed by acetyl-CoA acyltransferase: AUC44_10080, AUC44_11230.
21. Hexanoyl-CoA => trans-Hex-2-enoyl-CoA. Hexanoyl-CoA + FAD <=> trans-Hex-2-enoyl-CoA + FADH2 (R04751, EC 1.3.8.7). Catalysed by acyl-CoA dehydrogenase: AUC44_06855.
22. trans-Hex-2-enoyl-CoA <=> (S)-Hydroxyhexanoyl-CoA. Reaction R04749. No gene is listed for this step.
23. (S)-Hydroxyhexanoyl-CoA <=> 3-Oxohexanoyl-CoA. (S)-Hydroxyhexanoyl-CoA + NAD+ <=> 3-Oxohexanoyl-CoA + NADH + H+ (R04748, EC 1.1.1.35). Catalysed by 3-hydroxyacyl-CoA dehydrogenase: AUC44_10100, AUC44_11240.
24. 3-Oxohexanoyl-CoA <=> Butanoyl-CoA + Acetyl-CoA. Acetyl-CoA + Butanoyl-CoA <=> CoA + 3-Oxohexanoyl-CoA (R01177, EC 2.3.1.16, 2.3.1.9). Catalysed by acetyl-CoA C-acetyltransferase: AUC44_04045, AUC44_09365, AUC44_10080; acetyl-CoA acyltransferase: AUC44_10080, AUC44_11230.
25. Butanoyl-CoA <=> Crotonoyl-CoA. Butanoyl-CoA + FAD <=> FADH2 + Crotonoyl-CoA (R01175, EC 1.3.8.7). Catalysed by acyl-CoA dehydrogenase: AUC44_06855.
26. Crotonoyl-CoA <=> (S)-3-Hydroxybutanoyl-CoA. Reaction R03026. No gene is listed for this step.
27. (S)-3-Hydroxybutanoyl-CoA <=> Acetoacetyl-CoA. (S)-3-Hydroxybutanoyl-CoA + NAD+ <=> Acetoacetyl-CoA + NADH + H+ (R01975, EC 1.1.1.35). Catalysed by 3-hydroxyacyl-CoA dehydrogenase: AUC44_10100, AUC44_11240.
28. Acetoacetyl-CoA <=> Acetyl-CoA. 2 Acetyl-CoA <=> CoA + Acetoacetyl-CoA (R00238, EC 2.3.1.16, 2.3.1.9). Catalysed by acetyl-CoA C-acetyltransferase: AUC44_04045, AUC44_09365, AUC44_10080; acetyl-CoA acyltransferase: AUC44_10080, AUC44_11230.

[Further reactions]
Hexadecanoic acid => Palmitoyl-CoA. ATP + Hexadecanoic acid + CoA <=> AMP + Palmitoyl-CoA + Diphosphate (R01280, EC 6.2.1.3). Catalysed by long-chain-fatty-acid---CoA ligase: AUC44_10190, AUC44_11055.
Hexadecanoyl-[acp] => 3-Oxostearoyl-[acp]. Hexadecanoyl-[acp] + Malonyl-[acyl-carrier protein] <=> 3-Oxostearoyl-[acp] + Acyl-carrier protein + CO2 (R07762, EC 2.3.1.179). Catalysed by 3-oxoacyl-[acyl-carrier-protein] synthase II: AUC44_12410.
3-Oxostearoyl-[acp] => (3R)-3-Hydroxyoctadecanoyl-[acyl-carrier protein]. 3-Oxostearoyl-[acp] + NADPH + H+ <=> (3R)-3-Hydroxyoctadecanoyl-[acyl-carrier protein] + NADP+ (R07763, EC 1.1.1.100). Catalysed by 3-oxoacyl-[acyl-carrier protein] reductase: AUC44_03460, AUC44_03625, AUC44_12400.
(3R)-3-Hydroxyoctadecanoyl-[acyl-carrier protein] => (2E)-Octadecenoyl-[acp]. (3R)-3-Hydroxyoctadecanoyl-[acyl-carrier protein] <=> (2E)-Octadecenoyl-[acp] + H2O (R07764, EC 2.3.1.-, 4.2.1.-). Catalysed by 3-hydroxyacyl-[acyl-carrier-protein] dehydratase: AUC44_08135.
(2E)-Octadecenoyl-[acp] => Octadecanoyl-[acyl-carrier protein]. (2E)-Octadecenoyl-[acp] + NADH + H+ <=> Octadecanoyl-[acyl-carrier protein] + NAD+ (R07765, EC 1.3.1.9). Catalysed by enoyl-[acyl-carrier protein] reductase I: AUC44_01060.
Links Octadecanoyl-[acyl-carrier protein] and Oleoyl-[acyl-carrier protein]. Octadecanoyl-[acyl-carrier protein] + 2 Reduced ferredoxin + Oxygen + 2 H+ <=> Oleoyl-[acyl-carrier protein] + 2 Oxidized ferredoxin + 2 H2O (R03370, EC 1.14.19.2). Catalysed by acyl-[acyl-carrier protein] desaturase: AUC44_13950.

Name of this pathway: Fatty acid metabolism - Deinococcus actinosclerus
KEGG pathway dab01212
Class: Pathway map

[Modules complete in this genome]
beta-Oxidation, acyl-CoA synthesis (M00086)
Fatty acid biosynthesis, initiation (M00082)
Fatty acid biosynthesis, elongation (M00083)
